agita_genomic (mishakula-group/Dechloromonas_agitata_GSM): m-cresol degradation
Organism: an organism or community that the file does not name
5 reactions and 2 genes.

1. Phenylethylalcohol:NAD+ oxidoreductase (ALCD25xi), EC 1.1.1.1
   NAD-c0 + 2-phenylethanol-c0 <=> H+-c0 + NADH-c0 + alpha-Tolualdehyde-c0  (cytosol)
   Genes: NZ_KI912532_1_1578478_1579611

2. 4-Hydroxyphenylethanol:NAD+ oxidoreductase (rxn02996_c0), EC 1.1.1.1
   NAD-c0 + Tyrosol <=> H+-c0 + NADH-c0 + 4-Hydroxyphenylacetaldehyde-c0  (cytosol)
   Genes: NZ_KI912532_1_1578478_1579611

3. p-Methylbenzaldehyde:NADP+ oxidoreductase (rxn03601_c0), EC 1.2.1.28
   H2O-c0 + NADP-c0 + p-Tolualdehyde-c0 <=> 2 H+-c0 + NADPH-c0 + Toluate-c0  (cytosol)
   Genes: NZ_KI912532_1_1338042_1336603

4. rxn03934 (rxn03934_c0), EC 1.2.1.28
   H2O-c0 + NADP-c0 + o-Tolualdehyde <=> 2 H+-c0 + NADPH-c0 + o-Toluate  (cytosol)
   Genes: NZ_KI912532_1_1338042_1336603

5. rxn03935 (rxn03935_c0), EC 1.2.1.28
   H2O-c0 + NADP-c0 + m-Tolualdehyde-c0 <=> 2 H+-c0 + NADPH-c0 + m-toluate-c0  (cytosol)
   Genes: NZ_KI912532_1_1338042_1336603

Genes: NZ_KI912532_1_1578478_1579611, NZ_KI912532_1_1338042_1336603